A KEGG organism pathway
Organism: Burkholderia mallei 6 (Prokaryotes > Bacteria > Betaproteobacteria > Burkholderia)
Derived from the reference map by orthology, which does not show that the pathway is active here.

## Reaction sequence 1 (genes listed for only part of it)
Step 1: GTP => Formamidopyrimidine nucleoside triphosphate. GTP + H2O <=> Formamidopyrimidine nucleoside triphosphate (R00428, EC 3.5.4.16). Catalysed by GTP cyclohydrolase IA: DM78_3344, DM78_3799, folE (DM78_4530); GTP cyclohydrolase IB: folE2 (DM78_4345).
Step 2: Formamidopyrimidine nucleoside triphosphate => 2,5-Diaminopyrimidine nucleoside triphosphate. Formamidopyrimidine nucleoside triphosphate + H2O <=> 2,5-Diaminopyrimidine nucleoside triphosphate + Formate (R05046, EC 3.5.4.16). Catalysed by GTP cyclohydrolase IA: DM78_3344, DM78_3799, folE; GTP cyclohydrolase IB: folE2.
Step 3: 2,5-Diaminopyrimidine nucleoside triphosphate <=> 2,5-Diamino-6-(5'-triphosphoryl-3',4'-trihydroxy-2'-oxopentyl)-amino-4-oxopyrimidine (R05048, EC 3.5.4.16). Catalysed by GTP cyclohydrolase IA: DM78_3344, DM78_3799, folE; GTP cyclohydrolase IB: folE2.
Step 4: 2,5-Diamino-6-(5'-triphosphoryl-3',4'-trihydroxy-2'-oxopentyl)-amino-4-oxopyrimidine => 7,8-Dihydroneopterin 3'-triphosphate. 7,8-Dihydroneopterin 3'-triphosphate + H2O <=> 2,5-Diamino-6-(5'-triphosphoryl-3',4'-trihydroxy-2'-oxopentyl)-amino-4-oxopyrimidine (R04639, EC 3.5.4.16). Catalysed by GTP cyclohydrolase IA: DM78_3344, DM78_3799, folE; GTP cyclohydrolase IB: folE2.
Step 5: 7,8-Dihydroneopterin 3'-triphosphate => Dihydroneopterin phosphate. 7,8-Dihydroneopterin 3'-triphosphate + H2O <=> Dihydroneopterin phosphate + Diphosphate (R04638, EC 3.6.1.67). Catalysed by dihydroneopterin triphosphate diphosphatase: DM78_396.
Step 6: Dihydroneopterin phosphate => 7,8-Dihydroneopterin. Reaction R04621. No gene is listed for this step.
Alternative to steps 5-6: 7,8-Dihydroneopterin 3'-triphosphate => 7,8-Dihydroneopterin. 7,8-Dihydroneopterin 3'-triphosphate + 3 H2O <=> 7,8-Dihydroneopterin + 3 Orthophosphate (R04620, EC 3.1.3.1). Catalysed by alkaline phosphatase: DM78_2855, DM78_2856.
Step 7: 7,8-Dihydroneopterin => 6-(Hydroxymethyl)-7,8-dihydropterin. 7,8-Dihydroneopterin <=> Glycolaldehyde + 6-(Hydroxymethyl)-7,8-dihydropterin (R03504, EC 4.1.2.25). Catalysed by 7,8-dihydroneopterin aldolase/epimerase/oxygenase: DM78_2872, DM78_3509.
Step 8: 6-(Hydroxymethyl)-7,8-dihydropterin => 6-Hydroxymethyl-7,8-dihydropterin diphosphate. ATP + 6-(Hydroxymethyl)-7,8-dihydropterin <=> AMP + 6-Hydroxymethyl-7,8-dihydropterin diphosphate (R03503, EC 2.7.6.3). Catalysed by 2-amino-4-hydroxy-6-hydroxymethyldihydropteridine diphosphokinase: folK (DM78_2692).
Step 9: From the product of step 7: 6-(Hydroxymethyl)-7,8-dihydropterin => Dihydropteroate. 6-(Hydroxymethyl)-7,8-dihydropterin + 4-Aminobenzoate <=> Dihydropteroate + H2O (R03066, EC 2.5.1.15). Catalysed by dihydropteroate synthase: folP (DM78_2234).
Step 10: From the product of step 8: 6-Hydroxymethyl-7,8-dihydropterin diphosphate => Dihydropteroate. 6-Hydroxymethyl-7,8-dihydropterin diphosphate + 4-Aminobenzoate <=> Diphosphate + Dihydropteroate (R03067, EC 2.5.1.15). Catalysed by dihydropteroate synthase: folP.
Step 11: Dihydropteroate => Dihydrofolate. ATP + Dihydropteroate + L-Glutamate <=> ADP + Orthophosphate + Dihydrofolate (R02237, EC 6.3.2.12, 6.3.2.17). Catalysed by dihydrofolate synthase / folylpolyglutamate synthase: folC (DM78_4224).
Step 12: Dihydrofolate <=> Tetrahydrofolate. Tetrahydrofolate + NAD+ <=> Dihydrofolate + NADH + H+ (R00936, EC 1.5.1.3). Catalysed by dihydrofolate reductase: DM78_1082. Alternatively: Tetrahydrofolate + NADP+ <=> Dihydrofolate + NADPH + H+ (R00939, EC 1.5.1.3). Catalysed by dihydrofolate reductase: DM78_1082.

## Reaction sequence 2
Step 1: GTP => Formamidopyrimidine nucleoside triphosphate. Reaction R00428 (DM78_3344, DM78_3799, folE, folE2), as in step 1 of reaction sequence 1.
Step 2: Formamidopyrimidine nucleoside triphosphate => 2,5-Diaminopyrimidine nucleoside triphosphate. Reaction R05046 (DM78_3344, DM78_3799, folE, folE2), as in step 2 of reaction sequence 1.
Step 3: 2,5-Diaminopyrimidine nucleoside triphosphate => 2,5-Diamino-6-(5'-triphosphoryl-3',4'-trihydroxy-2'-oxopentyl)-amino-4-oxopyrimidine. Reaction R05048 (DM78_3344, DM78_3799, folE, folE2), as in step 3 of reaction sequence 1.
Step 4: 2,5-Diamino-6-(5'-triphosphoryl-3',4'-trihydroxy-2'-oxopentyl)-amino-4-oxopyrimidine => 7,8-Dihydroneopterin 3'-triphosphate. Reaction R04639 (DM78_3344, DM78_3799, folE, folE2), as in step 4 of reaction sequence 1.
Step 5: 7,8-Dihydroneopterin 3'-triphosphate => 6-Carboxy-5,6,7,8-tetrahydropterin. 7,8-Dihydroneopterin 3'-triphosphate + H2O <=> 6-Carboxy-5,6,7,8-tetrahydropterin + Acetaldehyde + Triphosphate (R09959, EC 4.1.2.50). Catalysed by 6-pyruvoyltetrahydropterin/6-carboxytetrahydropterin synthase: queD (DM78_434).
Step 6: 6-Carboxy-5,6,7,8-tetrahydropterin => 7-Carboxy-7-carbaguanine. 6-Carboxy-5,6,7,8-tetrahydropterin <=> 7-Carboxy-7-carbaguanine + Ammonia (R10002, EC 4.3.99.3). Catalysed by 7-carboxy-7-deazaguanine synthase: DM78_435.
Step 7: 7-Carboxy-7-carbaguanine => 7-Cyano-7-carbaguanine. 2 ATP + Ammonia + 7-Carboxy-7-carbaguanine <=> 2 AMP + 2 Diphosphate + 7-Cyano-7-carbaguanine (R09978, EC 6.3.4.20). Catalysed by 7-cyano-7-deazaguanine synthase: queC (DM78_436).
Step 8: 7-Cyano-7-carbaguanine => 7-Aminomethyl-7-carbaguanine. 7-Aminomethyl-7-carbaguanine + 2 NADP+ <=> 7-Cyano-7-carbaguanine + 2 NADPH + 2 H+ (R07605, EC 1.7.1.13). Catalysed by 7-cyano-7-deazaguanine reductase: queF (DM78_409).

## Reaction sequence 3
Step 1: GTP => (8S)-3',8-Cyclo-7,8-dihydroguanosine 5'-triphosphate. GTP + S-Adenosyl-L-methionine + Reduced acceptor <=> (8S)-3',8-Cyclo-7,8-dihydroguanosine 5'-triphosphate + 5'-Deoxyadenosine + L-Methionine + Acceptor (R09394, EC 4.1.99.22). Catalysed by GTP 3',8-cyclase: moaA (DM78_1115).
Step 2: (8S)-3',8-Cyclo-7,8-dihydroguanosine 5'-triphosphate => Precursor Z. (8S)-3',8-Cyclo-7,8-dihydroguanosine 5'-triphosphate + H2O <=> Precursor Z + Diphosphate (R11372, EC 4.6.1.17). Catalysed by cyclic pyranopterin monophosphate synthase: moaC (DM78_312).
Step 3: Precursor Z => Molybdopterin. Precursor Z + 2 Thiocarboxy-[sulfur-carrier protein] <=> Molybdopterin + 2 Sulfur-carrier protein (R09395, EC 2.8.1.12). Catalysed by molybdopterin synthase catalytic subunit: DM78_1709.
Step 4: Molybdopterin => Adenylated molybdopterin. ATP + Molybdopterin <=> Diphosphate + Adenylated molybdopterin (R09726, EC 2.7.7.75). Catalysed by molybdopterin adenylyltransferase: DM78_1078.
Step 5: Adenylated molybdopterin => Molybdoenzyme molybdenum cofactor. Adenylated molybdopterin + Molybdate <=> Molybdoenzyme molybdenum cofactor + AMP + H2O (R09735, EC 2.10.1.1). Catalysed by molybdopterin molybdotransferase: DM78_1113, DM78_1711.

## Further reactions
GTP => 2,5-Diamino-6-(5-phospho-D-ribosylamino)pyrimidin-4(3H)-one. GTP + 4 H2O <=> Formate + 2,5-Diamino-6-(5-phospho-D-ribosylamino)pyrimidin-4(3H)-one + 2 Orthophosphate (R00425, EC 3.5.4.25). Catalysed by GTP cyclohydrolase II: ribA (DM78_3305), DM78_3759; 3,4-dihydroxy 2-butanone 4-phosphate synthase / GTP cyclohydrolase II: ribB (DM78_929).
7,8-Dihydroneopterin 3'-triphosphate => 6-Pyruvoyltetrahydropterin. 7,8-Dihydroneopterin 3'-triphosphate <=> 6-Pyruvoyltetrahydropterin + Triphosphate (R04286, EC 4.2.3.12). Catalysed by 6-pyruvoyltetrahydropterin/6-carboxytetrahydropterin synthase: queD.
7,8-Dihydroneopterin => 7,8-Dihydroxanthopterin. 7,8-Dihydroneopterin + Oxygen <=> 7,8-Dihydroxanthopterin + Formate + Glycolaldehyde (R11037, EC 1.13.11.81). Catalysed by 7,8-dihydroneopterin aldolase/epimerase/oxygenase: DM78_2872, DM78_3509.
7,8-Dihydroneopterin <=> 7,8-Dihydromonapterin (R11073, EC 5.1.99.8). Catalysed by 7,8-dihydroneopterin aldolase/epimerase/oxygenase: DM78_2872, DM78_3509.
Dihydrofolate <=> Folate. Dihydrofolate + NAD+ <=> Folate + NADH + H+ (R02235, EC 1.5.1.3). Catalysed by dihydrofolate reductase: DM78_1082.
Folate => Tetrahydrofolate. Tetrahydrofolate + 2 NAD+ <=> Folate + 2 NADH + 2 H+ (R00937, EC 1.5.1.3). Catalysed by dihydrofolate reductase: DM78_1082.
Tetrahydrofolate <=> THF-L-glutamate. ATP + Tetrahydrofolate + L-Glutamate <=> ADP + Orthophosphate + THF-L-glutamate (R00942, EC 6.3.2.17). Catalysed by dihydrofolate synthase / folylpolyglutamate synthase: folC.
Folate => Tetrahydrofolate. Tetrahydrofolate + 2 NADP+ <=> Folate + 2 NADPH + 2 H+ (R00940, EC 1.5.1.3). Catalysed by dihydrofolate reductase: DM78_1082.
Dihydrofolate <=> Folate. Dihydrofolate + NADP+ <=> Folate + NADPH + H+ (R02236, EC 1.5.1.3). Catalysed by dihydrofolate reductase: DM78_1082.
Tetrahydrobiopterin => 4a-Hydroxytetrahydrobiopterin. L-Phenylalanine + Tetrahydrobiopterin + Oxygen <=> L-Tyrosine + 4a-Hydroxytetrahydrobiopterin (R07211, EC 1.14.16.1). Catalysed by phenylalanine-4-hydroxylase: phhA (DM78_58).
4a-Hydroxytetrahydrobiopterin => Dihydrobiopterin. 4a-Hydroxytetrahydrobiopterin <=> Dihydrobiopterin + H2O (R04734, EC 4.2.1.96). Catalysed by 4a-hydroxytetrahydrobiopterin dehydratase: pcbd1 (DM78_57).
7,8-Dihydrobiopterin => Tetrahydrobiopterin. Tetrahydrobiopterin + NADP+ <=> 7,8-Dihydrobiopterin + NADPH + H+ (R11765, EC 1.5.1.3). Catalysed by dihydrofolate reductase: DM78_1082.
Molybdoenzyme molybdenum cofactor => Guanylyl molybdenum cofactor. Molybdoenzyme molybdenum cofactor + GTP <=> Guanylyl molybdenum cofactor + Diphosphate (R11581, EC 2.7.7.77). Catalysed by molybdenum cofactor guanylyltransferase: mobA (DM78_1114).
Chorismate => 4-Amino-4-deoxychorismate. Chorismate + L-Glutamine <=> 4-Amino-4-deoxychorismate + L-Glutamate (R01716, EC 2.6.1.85). Catalysed by para-aminobenzoate synthetase / 4-amino-4-deoxychorismate lyase: pabB (DM78_2695).
4-Amino-4-deoxychorismate => 4-Aminobenzoate. 4-Amino-4-deoxychorismate <=> 4-Aminobenzoate + Pyruvate (R05553, EC 4.1.3.38). Catalysed by para-aminobenzoate synthetase / 4-amino-4-deoxychorismate lyase: pabB.
THF-polyglutamate <=> THF-polyglutamate. ATP + THF-polyglutamate(n) + L-Glutamate <=> ADP + Orthophosphate + THF-polyglutamate(n+1) (R04241, EC 6.3.2.17). Catalysed by dihydrofolate synthase / folylpolyglutamate synthase: folC.

The pathway described above: Folate biosynthesis - Burkholderia mallei 6
KEGG pathway bmae00790
Class: Metabolism > Metabolism of cofactors and vitamins

## Modules complete in this genome
Tetrahydrofolate biosynthesis, GTP => THF (M00126)
Molybdenum cofactor biosynthesis, GTP => molybdenum cofactor (M00880)
PreQ1 biosynthesis, GTP => 7-Aminomethyl-7-deazaguanine (M00988)
